One subsystem of L_acidophilus_NCFM (cumbof/muODE), a genome-scale metabolic model of an organism or community that the file does not name: 4 reactions and 2 genes.

- ATP + NH3 + L-Glutamate → Phosphate + H+ + ADP + L-Glutamine in the cytosol. L-Glutamate:ammonia ligase (ADP-forming) (EC 6.3.1.2), encoded by NC_006814_3_1419.
- L-Aspartate → NH3 + Fumarate in the cytosol. L-Aspartate ammonia-lyase (EC 3.5.1.38, 3.5.1.2), encoded by NC_006814_3_866.
- ATP + NH3 + Undecaprenyl-diphospho-N-acetylmuramoyl-(N-acetylglucosamine)-L-alanyl-D-glutamyl-L-lysyl-D-alanyl-D-alanine → Phosphate + H+ + ADP + Undecaprenyl-diphospho-N-acetylmuramoyl-(N-acetylglucosamine)-L-alanyl-D-glutaminyl-L-lysyl-D-alanyl-D-alanine in the cytosol. glutamine synthetase, putative (EC 6.3.1.2), encoded by NC_006814_3_1419.
- ATP + NH3 + Undecaprenyl-diphospho-N-acetylmuramoyl--N-acetylglucosamine-L-ala-D-glu-meso-2-6-diaminopimeloyl-D-ala-D-ala → Phosphate + H+ + ADP + Undecaprenyl-diphospho-N-acetylmuramoyl-(N-acetylglucosamine)-L-alanyl-D-glutaminyl-meso-2,6-diaminopimeloyl-D-alanyl-D-alanine in the cytosol. glutamine synthetase, putative (EC 6.3.1.2), encoded by NC_006814_3_1419.

Genes: NC_006814_3_1419, NC_006814_3_866

Subsystem: L-aspartate degradation II (aerobic)